Nucleotide salvage pathway in Escherichia coli SE15
Subsystem of AGORA2 Escherichia coli SE15, a genome-scale metabolic model of Escherichia coli SE15, version 2.01. It holds 4 reactions and 4 genes.

- Adenine + 5-Phospho-alpha-D-ribose 1-diphosphate → AMP + Diphosphate in the cytosol. Adenine Phosphoribosyltransferase (EC 2.4.2.7, 2.4.2.8), encoded by ECSF_RS02225.
- Guanine + 5-Phospho-alpha-D-ribose 1-diphosphate → GMP + Diphosphate in the cytosol. Guanine Phosphoribosyltransferase (EC 2.4.2.22, 2.4.2.7, 2.4.2.8), encoded by ECSF_RS00710 or ECSF_RS01270.
- Hypoxanthine + 5-Phospho-alpha-D-ribose 1-diphosphate → IMP + Diphosphate in the cytosol. Hypoxanthine Phosphoribosyltransferase (Hypoxanthine) (EC 2.4.2.8), encoded by ECSF_RS00710.
- 5-Phospho-alpha-D-ribose 1-diphosphate + uracil → Diphosphate + UMP in the cytosol. uracil phosphoribosyltransferase (EC 2.4.2.9), encoded by ECSF_RS12495 and unknown gene.